Lreu_DSM200016 (Lactobacillus_reuteri_MM41A_GEM): Anaplerotic Reactions
Organism: Limosilactobacillus reuteri
4 reactions and 8 genes.
The model file names no subsystems; reactions are grouped by the subsystem or pathway that their identifiers have in BiGG, VMH, KEGG or MetaCyc, so a group may be only a fragment of its pathway.

1. Malic enzyme (NAD), EC 1.1.1.38, 1.1.1.39
   L-Malate + NAD+ → CO2 + NADH + Pyruvate  (cytosol)
   Genes: LREU_RS08050

2. Inorganic diphosphatase, EC 3.6.1.1
   H2O + Diphosphate → H+ + 2 Phosphate  (cytosol)
   Genes: LREU_RS04195 or (LREU_RS01055 or b2744_missing or b4226_missing)

3. Inorganic triphosphatase, EC 3.6.1.25
   H2O + Inorganic triphosphate → H+ + Phosphate + Diphosphate  (cytosol)
   Genes: (LREU_RS01055 or b2744_missing) or (lp_0841_missing or LREU_RS01055 or LREU_RS01755)

4. phosphoenolpyruvate carboxykinase, EC 4.1.1.49
   ATP + Oxaloacetate → ADP + CO2 + Phosphoenolpyruvate  (cytosol)
   Genes: LREU_RS06865